A KEGG organism pathway
Organism: Mannheimia glucosida (Prokaryotes > Bacteria > other Gammaproteobacteria > Mannheimia)
Derived from the reference map by orthology, which does not show that the pathway is active here.
Only part of this genome's gene assignments is listed here.

## Reactions
* Hydrogen sulfide => L-Cysteine. O-Acetyl-L-serine + Hydrogen sulfide <=> L-Cysteine + Acetate (R00897, EC 2.5.1.47). Catalysed by cysteine synthase: cysK (ACJ7Z2_10280).

Name of this pathway: Sulfur cycle - Mannheimia glucosida
KEGG pathway mglu01320
Class: Pathway map

## Modules complete in this genome
* Cysteine biosynthesis, serine => cysteine (M00021)
